Peptide metabolism in Streptococcus parasanguinis ATCC 903
Subsystem of AGORA2 Streptococcus parasanguinis ATCC 903, a genome-scale metabolic model of Streptococcus parasanguinis ATCC 903, version 2.01. It holds 18 reactions and 2 genes.

- L-alanyl-L-aspartate + H2O ⇌ L-alanine + L-aspartate in the cytosol. Hydrolysis of L-alanyl-L-aspartate (EC 3.4.11.23), encoded by g.3590.peg.999 or g.3590.peg.715.
- L-alanyl-L-glutamine + H2O ⇌ L-alanine + L-glutamine in the cytosol. Hydrolysis of L-alanyl-L-glutamine (EC 3.4.11.23), encoded by g.3590.peg.999 or g.3590.peg.715.
- L-alanyl-L-glutamate + H2O ⇌ L-alanine + L-glutamate in the cytosol. Hydrolysis of L-alanyl-L-glutamate (EC 3.4.11.23), encoded by g.3590.peg.999 or g.3590.peg.715.
- L-alanylglycine + H2O ⇌ L-alanine + Glycine in the cytosol. Hydrolysis of L-alanylglycine (EC 3.4.11.23), encoded by g.3590.peg.999 or g.3590.peg.715.
- L-alanyl-L-histidine + H2O ⇌ L-alanine + L-histidine in the cytosol. Hydrolysis of L-alanyl-L-histidine (EC 3.4.11.23), encoded by g.3590.peg.999 or g.3590.peg.715.
- L-alanyl-L-leucine + H2O ⇌ L-alanine + L-leucine in the cytosol. Hydrolysis of L-alanyl-L-leucine (EC 3.4.11.23), encoded by g.3590.peg.999 or g.3590.peg.715.
- L-alanyl-L-threonine + H2O ⇌ L-alanine + L-threonine in the cytosol. Hydrolysis of L-alanyl-L-threonine (EC 3.4.11.23), encoded by g.3590.peg.999 or g.3590.peg.715.
- H2O + L-methionyl-L-alanine ⇌ L-alanine + L-methionine in the cytosol. Hydrolysis of L-methionyl-L-alanine (EC 3.4.11.23), encoded by g.3590.peg.999 or g.3590.peg.715.
- Glycyl-L-methionine + H2O ⇌ Glycine + L-methionine in the cytosol. Hydrolysis of Glycyl-L-methionine (EC 3.4.11.23), encoded by g.3590.peg.999 or g.3590.peg.715.
- Glycyl-L-asparagine + H2O ⇌ L-asparagine + Glycine in the cytosol. Hydrolysis of Glycyl-L-asparagine (EC 3.4.11.23), encoded by g.3590.peg.999 or g.3590.peg.715.
- Glycyl-L-aspartate + H2O ⇌ L-aspartate + Glycine in the cytosol. Hydrolysis of Glycyl-L-aspartate (EC 3.4.11.23), encoded by g.3590.peg.999 or g.3590.peg.715.
- Glycyl-L-glutamine + H2O ⇌ L-glutamine + Glycine in the cytosol. Hydrolysis of Glycyl-L-glutamine (EC 3.4.11.23), encoded by g.3590.peg.999 or g.3590.peg.715.
- Glycyl-L-glutamate + H2O ⇌ L-glutamate + Glycine in the cytosol. Hydrolysis of Glycyl-L-glutamate (EC 3.4.11.23), encoded by g.3590.peg.999 or g.3590.peg.715.
- Glycylleucine + H2O ⇌ Glycine + L-leucine in the cytosol. Hydrolysis of Glycylleucine (EC 3.4.11.2), encoded by g.3590.peg.999 or g.3590.peg.715.
- Glycylphenylalanine + H2O ⇌ Glycine + L-phenylalanine in the cytosol. Hydrolysis of Glycylphenylalanine (EC 3.4.11.2), encoded by g.3590.peg.999 or g.3590.peg.715.
- Glycylproline + H2O ⇌ Glycine + L-proline in the cytosol. Hydrolysis of Prolylglycine (EC 3.4.13.18), encoded by g.3590.peg.999 or g.3590.peg.715.
- Glycyl-L-tyrosine + H2O ⇌ Glycine + L-tyrosine in the cytosol. Hydrolysis of Glycyl-L-tyrosine (EC 3.4.11.23), encoded by g.3590.peg.999 or g.3590.peg.715.
- Gly-Cys + H2O → L-cysteine + Glycine in the cytosol. Gly-Cys aminopeptidase, encoded by g.3590.peg.999 or g.3590.peg.715.

Genes: g.3590.peg.999, g.3590.peg.715